Path2Models BMID000000141631: Purine metabolism
Organism: Rhizobium etli (strain CFN 42 / ATCC 51251)
105 reactions and 187 genes.
The model assigns no subsystems; reactions are grouped by the KEGG pathway of their KEGG reaction, so a group may be only a fragment of its pathway. Arrows are two-way because the pipeline did not curate directions.

- pyruvate + ATP ⇌ H(+) + ADP + phosphoenolpyruvate in the intracellular. ATP:pyruvate 2-O-phosphotransferase (EC 2.7.1.40), encoded by RHE_CH03542 or RHE_CH01472 or MetaCyc_GJJ0_3557_MONOMER.
- H(+) + pyruvate + GTP ⇌ H(+) + GDP(2-) + phosphoenolpyruvate in the intracellular. GTP:pyruvate 2-O-phosphotransferase (EC 2.7.1.40), encoded by RHE_CH03542 or RHE_CH01472.
- thioredoxin + GDP(2-) ⇌ thioredoxin disulfide + H2O + dGDP in the intracellular. 2'-Deoxyguanosine 5'-diphosphate:oxidized-thioredoxin 2'-oxidoreductase (EC 1.17.4.1), encoded by RHE_CH01753 or RHE_CH03715 or RHE_CH03716.
- dGDP + ADP ⇌ ATP + dGMP(2-) in the intracellular. ATP:dGMP phosphotransferase (EC 2.7.4.12, 2.7.4.8), encoded by RHE_CH01448.
- H2O + dGMP(2-) ⇌ 2'-deoxyguanosine + phosphate in the intracellular. 2'-Deoxyguanosine 5'-monophosphate phosphohydrolase (EC 3.1.3.2, 3.1.3.31, 3.1.3.5, 3.1.3.6, 3.6.1.11), encoded by RHE_CH01827 or RHE_CH03555.
- guanine + 2-deoxy-alpha-D-ribose 1-phosphate(2-) ⇌ 2'-deoxyguanosine + phosphate in the intracellular. Deoxyguanosine:orthophosphate ribosyltransferase (EC 2.4.2.1, 2.4.2.4), encoded by RHE_CH00192.
- H2O + dGTP(3-) ⇌ H(+) + triphosphate(4-) + 2'-deoxyguanosine in the intracellular. dGTP triphosphohydrolase (EC 3.1.5.1), encoded by RHE_CH01817 or MetaCyc_GJJ0_1828_MONOMER.
- H(+) + dGMP(2-) + ADP ⇌ ATP + 2'-deoxyguanosine in the intracellular. ATP:deoxyguanosine 5'-phosphotransferase (EC 2.7.1.113, 2.7.1.74), encoded by RHE_CH01827 or RHE_CH03555.
- H2O + dGTP(3-) ⇌ H(+) + diphosphate(3-) + dGMP(2-) in the intracellular. 2'-Deoxyguanosine 5'-triphosphate diphosphohydrolase (EC 3.5.4.25, 3.6.1.-, 3.6.1.19, 3.6.1.23, 3.6.1.55, 3.6.1.56), encoded by RHE_CH00361.
- H2O + L-glutamine zwitterion + 5-phosphoribosyl diphosphate ⇌ diphosphate(3-) + 5-phosphonato-D-ribosylaminium(1-) + L-glutamate in the intracellular. 5-phosphoribosylamine:diphosphate phospho-alpha-D-ribosyltransferase (glutamate-amidating) (EC 2.4.2.14), encoded by RHE_CH01428 or RHE_PE00421 or MetaCyc_GJJ0_5138_MONOMER or MetaCyc_GJJ0_1437_MONOMER.
- H2O + 5'-xanthylate(2-) + ATP + L-glutamine zwitterion ⇌ 2 H(+) + diphosphate(3-) + GMP(3-) + AMP + L-glutamate in the intracellular. Xanthosine-5'-phosphate:L-glutamine amido-ligase (AMP-forming) (EC 6.3.4.1, 6.3.5.2), encoded by RHE_CH00297 or RHE_CH03909 or MetaCyc_GJJ0_247_MONOMER or MetaCyc_GJJ0_343_MONOMER or MetaCyc_GJJ0_3637_MONOMER or MetaCyc_GJJ0_299_MONOMER or MetaCyc_GJJ0_3927_MONOMER.
- H2O + ATP + L-glutamine zwitterion + N(2)-formyl-N(1)-(5-phospho-D-ribosyl)glycinamide(2-) ⇌ H(+) + 2-(Formamido)-N1-(5-prime-phosphoribosyl)acetamidine + ADP + L-glutamate + phosphate in the intracellular. 5'-Phosphoribosylformylglycinamide:L-glutamine amido-ligase (ADP-forming) (EC 6.3.5.3), encoded by RHE_CH02279 or RHE_CH02281 or RHE_CH02286 or MetaCyc_GJJ0_2290_MONOMER or MetaCyc_GJJ0_2292_MONOMER or MetaCyc_GJJ0_2297_MONOMER.
- H(+) + ATP + 2-(Formamido)-N1-(5-prime-phosphoribosyl)acetamidine ⇌ H(+) + 5-amino-1-(5-phosphonato-D-ribosyl)imidazol-3-ium + ADP + phosphate in the intracellular. 2-(Formamido)-N1-(5-phosphoribosyl)acetamidine cyclo-ligase (ADP-forming) (EC 6.3.3.1), encoded by RHE_CH01488 or MetaCyc_GJJ0_1497_MONOMER.
- 2 H(+) + 5-carboxylatoamino-1-(5-O-phosphonato-D-ribosyl)imidazole(3-) + ADP + phosphate ⇌ ATP + 5-amino-1-(5-phosphonato-D-ribosyl)imidazol-3-ium + bicarbonate in the intracellular. 5-amino-1-(5-phospho-D-ribosyl)imidazole:carbon-dioxide ligase (ADP-forming) (EC 6.3.4.18), encoded by RHE_CH03532 or MetaCyc_GJJ0_3547_MONOMER.
- 2 H(+) + 5-amino-1-(5-phosphonato-D-ribosyl)imidazole-4-carboxylate ⇌ CO(2) + 5-amino-1-(5-phosphonato-D-ribosyl)imidazol-3-ium in the intracellular. 1-(5-phospho-D-ribosyl)-5-amino-4-imidazolecarboxylate carboxy-lyase (EC 4.1.1.21), encoded by MetaCyc_GJJ0_3546_MONOMER or MetaCyc_GJJ0_3547_MONOMER.
- 2 H(+) + urea + H2O ⇌ CO(2) + 2 NH4(+) in the intracellular. Urea amidohydrolase (EC 3.5.1.5), encoded by RHE_CH03305 or RHE_CH03308 or RHE_CH03310 or MetaCyc_GJJ0_3319_MONOMER or MetaCyc_GJJ0_3322_MONOMER or MetaCyc_GJJ0_3324_MONOMER.
- 2 H(+) + H2O + (-)-ureidoglycolate ⇌ CO(2) + 2 NH4(+) + glyoxylate in the intracellular. (S)-ureidoglycolate amidohydrolase (decarboxylating) (EC 3.5.3.19), encoded by RHE_CH03139 or MetaCyc_GJJ0_3153_MONOMER.
- 2 H(+) + carbamoyl phosphate(2-) + ADP ⇌ CO(2) + NH4(+) + ATP in the intracellular. ATP:carbamate phosphotransferase (EC 2.7.2.2), no gene assigned.
- 2 H(+) + H2O + allantoate ⇌ CO(2) + NH4(+) + (S)-2-ureidoglycine in the intracellular. allantoate amidinohydrolase (decarboxylating) (EC 3.5.3.9), encoded by MetaCyc_GJJ0_352_MONOMER.
- H2O + (S)-2-ureidoglycine ⇌ NH4(+) + (-)-ureidoglycolate in the intracellular. Ureidoglycine aminohydrolase (EC 3.5.3.-, 3.5.3.9), encoded by RHE_PE00346.
- H(+) + H2O + 2'-deoxyadenosine ⇌ NH4(+) + 2'-deoxyinosine in the intracellular. Deoxyadenosine aminohydrolase (EC 3.5.4.17, 3.5.4.4), encoded by RHE_CH00197 or MetaCyc_GJJ0_198_MONOMER.
- hypoxanthine + 2-deoxy-alpha-D-ribose 1-phosphate(2-) ⇌ phosphate + 2'-deoxyinosine in the intracellular. Deoxyinosine:orthophosphate ribosyltransferase (EC 2.4.2.1, 2.4.2.4), encoded by RHE_CH00192.
- H(+) + H2O + adenosine ⇌ NH4(+) + inosine in the intracellular. Adenosine aminohydrolase (EC 3.5.4.4), encoded by RHE_CH00197 or MetaCyc_GJJ0_198_MONOMER.
- inosine + phosphate ⇌ IMP(2-) + H2O in the intracellular. Inosine 5'-monophosphate phosphohydrolase (EC 3.1.3.1, 3.1.3.31, 3.1.3.5), encoded by RHE_CH01827 or RHE_CH03555.
- H(+) + IMP(2-) + L-aspartate(1-) + GTP ⇌ 2 H(+) + GDP(2-) + N(6)-(1,2-dicarboxylatoethyl)-AMP(4-) + phosphate in the intracellular. IMP:L-aspartate ligase (GDP-forming) (EC 6.3.4.4), encoded by RHE_CH03344 or MetaCyc_GJJ0_3358_MONOMER.
- AMP + fumarate(2-) ⇌ N(6)-(1,2-dicarboxylatoethyl)-AMP(4-) in the intracellular. N6-(1,2-dicarboxyethyl)AMP AMP-lyase (fumarate-forming) (EC 4.3.2.2), encoded by RHE_CH02273 or MetaCyc_GJJ0_2284_MONOMER.
- H(+) + GMP(3-) + ATP ⇌ GDP(2-) + ADP in the intracellular. ATP:GMP phosphotransferase (EC 2.7.4.8), encoded by RHE_CH01448 or MetaCyc_GJJ0_155_MONOMER or MetaCyc_GJJ0_1457_MONOMER.
- H(+) + guanosine 3',5'-bis(diphosphate) + H2O ⇌ diphosphate(3-) + GDP(2-) in the intracellular. guanosine-3',5'-bis(diphosphate) 3'-diphosphohydrolase (EC 3.1.7.2), encoded by RHE_CH01385 or MetaCyc_GJJ0_1394_MONOMER.
- A 3'-phosphopolynucleotide + phosphate ⇌ GDP(2-) + A 3'-phosphopolynucleotide in the intracellular. polyribonucleotide:phosphate guanylyltransferase (EC 2.7.7.8), encoded by RHE_CH00111.
- A 3'-phosphopolynucleotide + phosphate ⇌ A 3'-phosphopolynucleotide + ADP in the intracellular. polyribonucleotide:phosphate adenylyltransferase (EC 2.7.7.8), encoded by RHE_CH00111.
- ATP + A 3'-phosphopolynucleotide ⇌ diphosphate(3-) + A 3'-phosphopolynucleotide in the intracellular. ATP:polynucleotide adenylyltransferase (EC 2.7.7.19, 2.7.7.48, 2.7.7.6), encoded by RHE_CH01384 or RHE_CH01667 or RHE_CH01668 or RHE_CH01699.
- A 3'-phosphopolynucleotide + GTP ⇌ diphosphate(3-) + A 3'-phosphopolynucleotide in the intracellular. GTP:RNA guanylyltransferase (DNA-directed) (EC 2.7.7.48, 2.7.7.6), encoded by RHE_CH01384 or RHE_CH01667 or RHE_CH01668 or RHE_CH01699.
- ATP ⇌ diphosphate(3-) + 3',5'-cyclic AMP(1-) in the intracellular. ATP diphosphate-lyase (cyclizing; 3',5'-cyclic-AMP-forming) (EC 4.6.1.1), encoded by RHE_CH01194 or RHE_CH01494 or RHE_CH02138 or RHE_CH02180 or RHE_CH02493 or RHE_CH02560 or RHE_CH02684 or RHE_CH02696 or RHE_CH03586 or RHE_CH03605 or RHE_CH03606 or RHE_CH03700 or RHE_CH03714 or RHE_PE00043 or RHE_PE00049 or RHE_PE00170 or RHE_PE00177 or MetaCyc_GJJ0_5778_MONOMER or MetaCyc_GJJ0_4760_MONOMER or MetaCyc_GJJ0_4894_MONOMER or MetaCyc_GJJ0_1058_MONOMER or MetaCyc_GJJ0_1203_MONOMER or MetaCyc_GJJ0_1503_MONOMER or MetaCyc_GJJ0_2036_MONOMER or MetaCyc_GJJ0_2147_MONOMER or MetaCyc_GJJ0_2149_MONOMER or MetaCyc_GJJ0_2191_MONOMER or MetaCyc_GJJ0_2554_MONOMER or MetaCyc_GJJ0_2571_MONOMER or MetaCyc_GJJ0_2825_MONOMER or MetaCyc_GJJ0_2972_MONOMER or MetaCyc_GJJ0_3601_MONOMER or MetaCyc_GJJ0_3623_MONOMER or MetaCyc_GJJ0_4766_MONOMER or MetaCyc_GJJ0_2504_MONOMER or MetaCyc_GJJ0_2695_MONOMER or MetaCyc_GJJ0_2707_MONOMER or MetaCyc_GJJ0_3622_MONOMER or MetaCyc_GJJ0_3717_MONOMER or MetaCyc_GJJ0_3731_MONOMER.
- diphosphate(3-) + DNA ⇌ dATP + DNA in the intracellular. Deoxyadenosine 5'-triphosphate:DNA deoxynucleotidyltransferase (DNA-directed) (EC 2.7.7.7), encoded by RHE_CH00005 or RHE_CH00126 or RHE_CH00151 or RHE_CH00318 or RHE_CH01457 or RHE_CH01627 or RHE_CH02159 or RHE_CH02833 or RHE_CH04083 or RHE_CH04118 or RHE_PE00402.
- ATP + dADP ⇌ dATP + ADP in the intracellular. ATP:dADP phosphotransferase (EC 2.7.4.6), encoded by RHE_CH01472 or RHE_CH03542 or MetaCyc_GJJ0_1481_MONOMER.
- pyruvate + dATP ⇌ H(+) + dADP + phosphoenolpyruvate in the intracellular. dATP:pyruvate 2-O-phosphotransferase (EC 2.7.1.40), encoded by RHE_CH03542 or RHE_CH01472.
- thioredoxin + ADP ⇌ thioredoxin disulfide + H2O + dADP in the intracellular. 2'-Deoxyadenosine 5'-diphosphate:oxidized-thioredoxin 2'-oxidoreductase (EC 1.17.4.1), encoded by RHE_CH01753 or RHE_CH03715 or RHE_CH03716 or MetaCyc_GJJ0_1764_MONOMER or MetaCyc_GJJ0_3732_MONOMER or MetaCyc_GJJ0_3733_MONOMER.
- dADP + ADP ⇌ ATP + dAMP in the intracellular. ATP:dAMP phosphotransferase (EC 2.7.4.11, 2.7.4.3), encoded by RHE_CH01696.
- H2O + dAMP ⇌ 2'-deoxyadenosine + phosphate in the intracellular. 2'-Deoxyadenosine 5'-monophosphate phosphohydrolase (EC 3.1.3.5), encoded by RHE_CH01827 or RHE_CH03555.
- adenine + 2-deoxy-alpha-D-ribose 1-phosphate(2-) ⇌ 2'-deoxyadenosine + phosphate in the intracellular. Deoxyadenosine:orthophosphate ribosyltransferase (EC 2.4.2.1, 2.4.2.4), encoded by RHE_CH00192.
- H(+) + dAMP + ADP ⇌ ATP + 2'-deoxyadenosine in the intracellular. ATP:deoxyadenosine 5'-phosphotransferase (EC 2.7.1.74, 2.7.1.76), encoded by RHE_CH01827 or RHE_CH03555.
- pyruvate + dGTP(3-) ⇌ H(+) + dGDP + phosphoenolpyruvate in the intracellular. dGTP:pyruvate 2-O-phosphotransferase (EC 2.7.1.40), encoded by RHE_CH03542 or RHE_CH01472.
- H(+) + ATP + dGDP ⇌ dGTP(3-) + ADP in the intracellular. ATP:dGDP phosphotransferase (EC 2.7.4.6), encoded by RHE_CH01472 or RHE_CH03542 or MetaCyc_GJJ0_1481_MONOMER.
- diphosphate(3-) + DNA ⇌ dGTP(3-) + DNA in the intracellular. Deoxyguanosine 5'-triphosphate:DNA deoxynucleotidyltransferase (DNA-directed) (EC 2.7.7.7), encoded by RHE_CH00005 or RHE_CH00126 or RHE_CH00151 or RHE_CH00318 or RHE_CH01457 or RHE_CH01627 or RHE_CH02159 or RHE_CH02833 or RHE_CH04083 or RHE_CH04118 or RHE_PE00402.
- adenine + 5-phosphoribosyl diphosphate ⇌ diphosphate(3-) + AMP in the intracellular. AMP:diphosphate phospho-D-ribosyltransferase (EC 2.4.2.7, 2.4.2.8), encoded by RHE_CH03035 or RHE_PD00341 or MetaCyc_GJJ0_3049_MONOMER or MetaCyc_GJJ0_5567_MONOMER.
- 2 H(+) + diphosphate(3-) + GMP(3-) + AMP ⇌ NH4(+) + 5'-xanthylate(2-) + ATP in the intracellular. Xanthosine-5'-phosphate:ammonia ligase (AMP-forming) (EC 6.3.4.1, 6.3.5.2), encoded by RHE_CH00297 or RHE_CH03909 or MetaCyc_GJJ0_299_MONOMER.
- H(+) + adenine + H2O ⇌ NH4(+) + hypoxanthine in the intracellular. Adenine aminohydrolase (EC 3.5.4.2), encoded by RHE_CH03094 or RHE_CH03420 or MetaCyc_GJJ0_3108_MONOMER or MetaCyc_GJJ0_3435_MONOMER.
- hypoxanthine + 5-phosphoribosyl diphosphate ⇌ diphosphate(3-) + IMP(2-) in the intracellular. IMP:diphosphate phospho-D-ribosyltransferase (EC 2.4.2.8), encoded by RHE_CH03800 or MetaCyc_GJJ0_3818_MONOMER.
- H(+) + NADH(2-) + 5'-xanthylate(2-) ⇌ IMP(2-) + H2O + NAD(+) in the intracellular. IMP:NAD+ oxidoreductase (EC 1.1.1.205), encoded by RHE_CH00794 or MetaCyc_GJJ0_2215_MONOMER or MetaCyc_GJJ0_2446_MONOMER or MetaCyc_GJJ0_803_MONOMER.
- H2O + ITP(3-) ⇌ H(+) + diphosphate(3-) + IMP(2-) in the intracellular. Inosine 5'-triphosphate pyrophosphohydrolase (EC 3.6.1.-, 3.6.1.19, 3.6.1.8), encoded by RHE_CH01956 or RHE_CH00361.
- IMP(2-) + H2O ⇌ 5-formamido-1-(5-phospho-D-ribosyl)imidazole-4-carboxamide(2-) in the intracellular. IMP 1,2-hydrolase (decyclizing) (EC 2.1.2.3, 3.5.4.10), encoded by RHE_CH04107 or MetaCyc_GJJ0_4125_MONOMER.
- 10-formyltetrahydrofolate(2-) + 5-amino-1-(5-phospho-D-ribosyl)imidazole-4-carboxamide(2-) ⇌ 5-formamido-1-(5-phospho-D-ribosyl)imidazole-4-carboxamide(2-) + (6S)-5,6,7,8-tetrahydrofolate in the intracellular. 10-Formyltetrahydrofolate:5'-phosphoribosyl-5-amino-4-imidazolecarboxamide formyltransferase (EC 2.1.2.3), encoded by RHE_CH04107 or RHE_CH01487 or RHE_CH03078 or MetaCyc_GJJ0_4125_MONOMER.
- ATP + 5-amino-1-(5-phospho-D-ribosyl)imidazole-4-carboxamide(2-) + formate ⇌ 5-formamido-1-(5-phospho-D-ribosyl)imidazole-4-carboxamide(2-) + ADP + phosphate in the intracellular. 5-formaminoimidazole-4-carboxamide-1-beta-D-ribofuranosyl 5'-monophosphate synthetase (EC 6.3.4.-), encoded by RHE_CH04107.
- H(+) + N(2)-formyl-N(1)-(5-phospho-D-ribosyl)glycinamide(2-) + (6S)-5,6,7,8-tetrahydrofolate ⇌ 10-formyltetrahydrofolate(2-) + N(1)-(5-phospho-D-ribosyl)glycinamide(1-) in the intracellular. 10-Formyltetrahydrofolate:5'-phosphoribosylglycinamide formyltransferase (EC 2.1.2.2), encoded by RHE_CH01487 or RHE_CH03078 or RHE_CH04107 or MetaCyc_GJJ0_1496_MONOMER.
- H(+) + N(1)-(5-phospho-D-ribosyl)glycinamide(1-) + ADP + phosphate ⇌ glycine + ATP + 5-phosphonato-D-ribosylaminium(1-) in the intracellular. 5-Phospho-D-ribosylamine:glycine ligase (ADP-forming) (EC 6.3.4.13), encoded by RHE_CH00886 or MetaCyc_GJJ0_895_MONOMER.
- hypoxanthine + D-ribose 5-phosphate ⇌ IMP(2-) + H2O in the intracellular. 5'-Inosinate phosphoribohydrolase (EC 3.2.2.12), encoded by RHE_CH03800.
- 9H-xanthine + 5-phosphoribosyl diphosphate ⇌ diphosphate(3-) + 5'-xanthylate(2-) in the intracellular. XMP:pyrophosphate phosphoribosyltransferase (EC 2.4.2.22, 2.4.2.8), encoded by RHE_CH03800 or RHE_CH01754 or MetaCyc_GJJ0_1765_MONOMER.
- guanine + 5-phosphoribosyl diphosphate ⇌ diphosphate(3-) + GMP(3-) in the intracellular. GMP:diphosphate 5-phospho-alpha-D-ribosyltransferase (EC 2.4.2.22, 2.4.2.7, 2.4.2.8), encoded by RHE_CH03800 or RHE_CH01754 or RHE_CH03035 or RHE_PD00341 or MetaCyc_GJJ0_3818_MONOMER.
- guanosine + phosphate ⇌ GMP(3-) + H2O in the intracellular. Guanosine 5'-monophosphate phosphohydrolase (EC 3.1.3.1, 3.1.3.2, 3.1.3.25, 3.1.3.31, 3.1.3.5, 3.1.3.6, 3.6.1.11), encoded by RHE_CH01827 or RHE_CH03555.
- H2O + GTP ⇌ H(+) + diphosphate(3-) + GMP(3-) in the intracellular. GTP diphosphohydrolase (diphosphate-forming) (EC 3.5.4.25, 3.6.1.19, 3.6.1.55, 3.6.1.8, 3.6.1.9), encoded by RHE_CH01956 or RHE_CH00361.
- H(+) + ATP + sulfate ⇌ diphosphate(3-) + adenosine 5'-phosphosulfate in the intracellular. ATP:sulfate adenylyltransferase (EC 2.7.7.4), encoded by RHE_CH01130 or RHE_CH01131 or MetaCyc_GJJ0_1139_MONOMER or MetaCyc_GJJ0_1140_MONOMER.
- H(+) + 3'-phosphoadenosine-5'-phosphosulfate + ADP ⇌ adenosine 5'-phosphosulfate + ATP in the intracellular. ATP:adenylylsulfate 3'-phosphotransferase (EC 2.7.1.25), encoded by RHE_CH03327 or MetaCyc_GJJ0_1139_MONOMER.
- H(+) + diphosphate(3-) + 5'-xanthylate(2-) ⇌ XTP(3-) + H2O in the intracellular. XTP pyrophosphohydrolase (EC 3.6.1.-, 3.6.1.19), encoded by RHE_CH00361.
- H2O + ATP ⇌ H(+) + diphosphate(3-) + AMP in the intracellular. ATP diphosphohydrolase (diphosphate-forming) (EC 3.6.1.8, 6.5.1.1, 6.5.1.3), encoded by RHE_CH01956.
- dITP + H2O ⇌ H(+) + diphosphate(3-) + dIMP in the intracellular. 2'-Deoxyinosine-5'-triphosphate pyrophosphohydrolase (EC 3.6.1.-, 3.6.1.19), encoded by RHE_CH00361.
- diphosphate(3-) + 3',5'-cyclic GMP(1-) ⇌ GTP in the intracellular. GTP diphosphate-lyase (cyclizing; 3',5'-cyclic-GMP-forming) (EC 4.6.1.1, 4.6.1.2), encoded by RHE_CH01194 or RHE_CH01494 or RHE_CH02138 or RHE_CH02180 or RHE_CH02493 or RHE_CH02560 or RHE_CH02684 or RHE_CH02696 or RHE_CH03586 or RHE_CH03605 or RHE_CH03606 or RHE_CH03700 or RHE_CH03714 or RHE_PE00043 or RHE_PE00049 or RHE_PE00170 or RHE_PE00177 or MetaCyc_GJJ0_2036_MONOMER or MetaCyc_GJJ0_2149_MONOMER.
- 5-phosphoribosyl diphosphate + 5-amino-4-imidazolecarboxyamide ⇌ diphosphate(3-) + 5-amino-1-(5-phospho-D-ribosyl)imidazole-4-carboxamide(2-) in the intracellular. 1-(5'-Phosphoribosyl)-5-amino-4-imidazolecarboxamide:pyrophosphate phosphoribosyltransferase (EC 2.4.2.7), encoded by RHE_CH03035 or RHE_PD00341.
- (2S)-2-[5-amino-1-(5-O-phosphonato-beta-D-ribosyl)imidazole-4-carboxamido]succinate ⇌ 5-amino-1-(5-phospho-D-ribosyl)imidazole-4-carboxamide(2-) + fumarate(2-) in the intracellular. 1-(5'-Phosphoribosyl)-5-amino-4-(N-succinocarboxamide)-imidazole AMP-lyase (EC 4.3.2.2), encoded by RHE_CH02273 or MetaCyc_GJJ0_2284_MONOMER.
- H2O + 5'-xanthylate(2-) ⇌ xanthosine + phosphate in the intracellular. Xanthosine 5'-phosphate phosphohydrolase (EC 3.1.3.5), encoded by RHE_CH01827 or RHE_CH03555.
- 9H-xanthine + alpha-D-ribose 1-phosphate(2-) ⇌ xanthosine + phosphate in the intracellular. Xanthosine:orthophosphate ribosyltransferase (EC 2.4.2.-, 2.4.2.1), encoded by RHE_CH00192 or MetaCyc_GJJ0_193_MONOMER.
- H2O + xanthosine ⇌ 9H-xanthine + beta-D-ribose in the intracellular. Xanthosine ribohydrolase (EC 3.2.2.1), encoded by RHE_CH00366 or RHE_CH02485.
- H2O + adenosine ⇌ adenine + beta-D-ribose in the intracellular. Adenosine ribohydrolase (EC 3.2.2.1, 3.2.2.7, 3.2.2.8), encoded by RHE_CH00366 or RHE_CH02485 or RHE_CH00192.
- H2O + inosine ⇌ hypoxanthine + beta-D-ribose in the intracellular. Inosine ribohydrolase (EC 3.2.2.1, 3.2.2.2, 3.2.2.8), encoded by RHE_CH00366 or RHE_CH02485.
- H2O + guanosine ⇌ guanine + beta-D-ribose in the intracellular. Guanosine ribohydrolase (EC 3.2.2.1, 3.2.2.2, 3.2.2.8), encoded by RHE_CH00366 or RHE_CH02485.
- H(+) + H2O + guanine ⇌ NH4(+) + 9H-xanthine in the intracellular. Guanine aminohydrolase (EC 3.5.4.3), encoded by RHE_CH03130 or MetaCyc_GJJ0_3144_MONOMER.
- H2O + hypoxanthine + NAD(+) ⇌ H(+) + NADH(2-) + 9H-xanthine in the intracellular. hypoxanthine:NAD+ oxidoreductase (EC 1.1.1.204, 1.17.1.4), encoded by RHE_CH03124 or RHE_CH03125 or MetaCyc_GJJ0_3138_MONOMER or MetaCyc_GJJ0_3139_MONOMER or MetaCyc_GJJ0_3140_MONOMER.
- H(+) + NADH(2-) + 7,9-dihydro-1H-purine-2,6,8(3H)-trione ⇌ 9H-xanthine + H2O + NAD(+) in the intracellular. xanthine:NAD+ oxidoreductase (EC 1.1.1.204, 1.17.1.4), encoded by RHE_CH03124 or RHE_CH03125.
- H2O + hypoxanthine + dioxygen ⇌ 9H-xanthine + hydrogen peroxide in the intracellular. Hypoxanthine:oxygen oxidoreductase (EC 1.17.1.4, 1.17.3.2, 1.2.3.11), encoded by RHE_CH03124 or RHE_CH03125.
- hydrogen peroxide + 7,9-dihydro-1H-purine-2,6,8(3H)-trione ⇌ 9H-xanthine + H2O + dioxygen in the intracellular. Xanthine:oxygen oxidoreductase (EC 1.17.3.2), encoded by RHE_CH03124 or RHE_CH03125.
- guanine + alpha-D-ribose 1-phosphate(2-) ⇌ guanosine + phosphate in the intracellular. guanosine:phosphate alpha-D-ribosyltransferase (EC 2.4.2.1, 2.4.2.15), encoded by RHE_CH00192 or MetaCyc_GJJ0_193_MONOMER.
- H2O + 3'-GMP ⇌ guanosine + phosphate in the intracellular. Guanosine 3'-phosphate phosphohydrolase (EC 3.1.3.6), encoded by RHE_CH01766.
- hypoxanthine + alpha-D-ribose 1-phosphate(2-) ⇌ inosine + phosphate in the intracellular. inosine:phosphate alpha-D-ribosyltransferase (EC 2.4.2.1, 2.4.2.15, 2.4.2.44), encoded by RHE_CH00192.
- adenine + D-ribose 5-phosphate ⇌ AMP + H2O in the intracellular. AMP phosphoribohydrolase (EC 3.2.2.4), encoded by RHE_CH01327 or MetaCyc_GJJ0_1336_MONOMER.
- adenosine + phosphate ⇌ adenine + alpha-D-ribose 1-phosphate(2-) in the intracellular. Adenosine:phosphate alpha-D-ribosyltransferase (EC 2.4.2.1, 2.4.2.28), encoded by RHE_CH00192 or RHE_CH00366 or RHE_CH02485.
- alpha-D-ribose 1-phosphate(2-) ⇌ D-ribose 5-phosphate in the intracellular. D-Ribose 1,5-phosphomutase (EC 5.4.2.2, 5.4.2.7), encoded by RHE_CH00198 or RHE_CH03597 or MetaCyc_GJJ0_199_MONOMER.
- H(+) + AMP + 5-phosphoribosyl diphosphate ⇌ ATP + D-ribose 5-phosphate in the intracellular. ATP:D-ribose-5-phosphate diphosphotransferase (EC 2.7.6.1), encoded by RHE_CH03023 or MetaCyc_GJJ0_5576_MONOMER or MetaCyc_GJJ0_3037_MONOMER.
- H2O + ADP-D-ribose ⇌ 2 H(+) + AMP + D-ribose 5-phosphate in the intracellular. ADP-ribose ribophosphohydrolase (EC 3.6.1.-, 3.6.1.13, 3.6.1.21, 3.6.1.53), encoded by RHE_CH01485 or MetaCyc_GJJ0_1494_MONOMER.
- H(+) + GTP + ADP ⇌ ATP + GDP(2-) in the intracellular. ATP:GDP phosphotransferase (EC 2.7.4.6, 2.7.4.8), encoded by RHE_CH01472 or RHE_CH03542 or MetaCyc_GJJ0_1481_MONOMER.
- H(+) + H2O + GTP ⇌ H(+) + GDP(2-) + phosphate in the intracellular. GTP phosphohydrolase (EC 3.6.1.15, 3.6.1.3, 3.6.1.5, 3.6.5.-, 3.6.5.1, 3.6.5.2, 3.6.5.3, 3.6.5.4, 3.6.5.5, 3.6.5.6, 3.6.5.n1), encoded by MetaCyc_GJJ0_4085_MONOMER or MetaCyc_GJJ0_1075_MONOMER or MetaCyc_GJJ0_1669_MONOMER or MetaCyc_GJJ0_1683_MONOMER or MetaCyc_GJJ0_1684_MONOMER.
- H2O + allantoate ⇌ urea + (-)-ureidoglycolate in the intracellular. Allantoate amidinohydrolase (EC 3.5.3.4), no gene assigned.
- H(+) + (2S)-2-[5-amino-1-(5-O-phosphonato-beta-D-ribosyl)imidazole-4-carboxamido]succinate + ADP + phosphate ⇌ ATP + L-aspartate(1-) + 5-amino-1-(5-phosphonato-D-ribosyl)imidazole-4-carboxylate in the intracellular. 1-(5-Phosphoribosyl)-5-amino-4-carboxyimidazole:L-aspartate ligase (ADP-forming) (EC 6.3.2.6), encoded by RHE_CH02278 or RHE_CH03409 or MetaCyc_GJJ0_2289_MONOMER or MetaCyc_GJJ0_3424_MONOMER.
- 5-amino-1-(5-phosphonato-D-ribosyl)imidazole-4-carboxylate ⇌ 5-carboxylatoamino-1-(5-O-phosphonato-D-ribosyl)imidazole(3-) in the intracellular. 5-carboxyamino-1-(5-phospho-D-ribosyl)imidazole carboxymutase (EC 5.4.99.18), encoded by RHE_CH03531.
- ATP + ADP ⇌ ATP + ADP in the intracellular. ATP:ADP phosphatransferase (EC 2.4.2.12, 2.7.4.6, 3.6.4.10), encoded by RHE_CH01472 or RHE_CH03542.
- AMP + ATP ⇌ 2 ADP in the intracellular. ATP:AMP phosphotransferase (EC 2.7.4.3), encoded by RHE_CH01696 or MetaCyc_GJJ0_1707_MONOMER.
- H(+) + ATP + IDP ⇌ ITP(3-) + ADP in the intracellular. ATP:IDP phosphotransferase (EC 2.7.4.6), encoded by RHE_CH01472.
- H2O + Allantoin ⇌ H(+) + allantoate in the intracellular. Allantoin amidohydrolase (EC 3.5.2.5), encoded by RHE_CH00351 or MetaCyc_GJJ0_353_MONOMER.
- 2 H(+) + guanosine 3',5'-bis(diphosphate) + phosphate ⇌ H(+) + guanosine 3'-diphosphate 5'-triphosphate + H2O in the intracellular. guanosine 3'-diphosphate 5'-triphosphate 5'-phosphohydrolase (EC 3.6.1.11, 3.6.1.40), encoded by RHE_CH00788 or RHE_CH01492.
- H(+) + AMP + guanosine 3'-diphosphate 5'-triphosphate ⇌ ATP + GTP in the intracellular. ATP:GTP 3'-diphosphotransferase (EC 2.7.6.5), encoded by MetaCyc_GJJ0_1394_MONOMER.
- H2O + 2',3'-cyclic GMP ⇌ H(+) + 3'-GMP in the intracellular. 2',3'-Cyclic GMP 3'-nucleotidohydrolase (EC 3.1.4.16), encoded by RHE_CH01766.
- H2O + 2',3'-cyclic AMP ⇌ H(+) + 3'-AMP in the intracellular. 2',3'-Cyclic AMP 3'-nucleotidohydrolase (EC 3.1.4.16), encoded by RHE_CH01766.
- adenosine + phosphate ⇌ 3'-AMP + H2O in the intracellular. adenosine 3'-phosphate phosphohydrolase (EC 3.1.3.1, 3.1.3.2, 3.1.3.25, 3.1.3.31, 3.1.3.5, 3.1.3.6, 3.1.30.1, 3.1.4.16, 3.6.1.1, 3.6.1.11), encoded by RHE_CH01766.
- H2O + ATP ⇌ H(+) + ADP + phosphate in the intracellular. ATP phosphohydrolase (EC 3.6.3.6), encoded by RHE_CH01956 or MetaCyc_GJJ0_4246_MONOMER or MetaCyc_GJJ0_552_MONOMER or MetaCyc_GJJ0_622_MONOMER or MetaCyc_GJJ0_624_MONOMER or MetaCyc_GJJ0_2830_MONOMER or MetaCyc_GJJ0_5182_MONOMER.
- dIDP + ATP ⇌ dITP + ADP in the intracellular. ATP:dIDP phosphotransferase (EC 2.7.4.6), encoded by RHE_CH01472.
- H(+) + AMP + ADP ⇌ adenosine + ATP in the intracellular. ATP:adenosine 5'-phosphotransferase (EC 2.7.1.20, 2.7.1.74), encoded by RHE_CH01827 or RHE_CH03555.
- adenosine + phosphate ⇌ AMP + H2O in the intracellular. Adenosine 5'-monophosphate phosphohydrolase (EC 3.1.3.1, 3.1.3.2, 3.1.3.31, 3.1.3.5, 3.1.3.6, 3.6.1.11, 3.6.1.5, 3.6.1.9), encoded by RHE_CH01827 or RHE_CH03555.

Genes: RHE_CH03542, RHE_CH01472, MetaCyc_GJJ0_3557_MONOMER, RHE_CH03023, MetaCyc_GJJ0_5576_MONOMER, MetaCyc_GJJ0_3037_MONOMER, RHE_CH00198, RHE_CH03597, MetaCyc_GJJ0_199_MONOMER, RHE_CH01753, RHE_CH03715, RHE_CH03716, RHE_PE00346, RHE_CH01428, RHE_PE00421, MetaCyc_GJJ0_5138_MONOMER, MetaCyc_GJJ0_1437_MONOMER, RHE_CH00886, MetaCyc_GJJ0_895_MONOMER, RHE_CH01487, RHE_CH03078, RHE_CH04107, MetaCyc_GJJ0_1496_MONOMER, RHE_CH01488, MetaCyc_GJJ0_1497_MONOMER, MetaCyc_GJJ0_4125_MONOMER, RHE_CH02273, MetaCyc_GJJ0_2284_MONOMER, RHE_CH02278, RHE_CH03409, MetaCyc_GJJ0_2289_MONOMER, MetaCyc_GJJ0_3424_MONOMER, RHE_CH00111, RHE_CH01194, RHE_CH01494, RHE_CH02138, RHE_CH02180, RHE_CH02493, RHE_CH02560, RHE_CH02684, RHE_CH02696, RHE_CH03586, RHE_CH03605, RHE_CH03606, RHE_CH03700, RHE_CH03714, RHE_PE00043, RHE_PE00049, RHE_PE00170, RHE_PE00177, MetaCyc_GJJ0_5778_MONOMER, MetaCyc_GJJ0_4760_MONOMER, MetaCyc_GJJ0_4894_MONOMER, MetaCyc_GJJ0_1058_MONOMER, MetaCyc_GJJ0_1203_MONOMER, MetaCyc_GJJ0_1503_MONOMER, MetaCyc_GJJ0_2036_MONOMER, MetaCyc_GJJ0_2147_MONOMER, MetaCyc_GJJ0_2149_MONOMER, MetaCyc_GJJ0_2191_MONOMER, MetaCyc_GJJ0_2554_MONOMER, MetaCyc_GJJ0_2571_MONOMER, MetaCyc_GJJ0_2825_MONOMER, MetaCyc_GJJ0_2972_MONOMER, MetaCyc_GJJ0_3601_MONOMER, MetaCyc_GJJ0_3623_MONOMER, MetaCyc_GJJ0_4766_MONOMER, MetaCyc_GJJ0_2504_MONOMER, MetaCyc_GJJ0_2695_MONOMER, MetaCyc_GJJ0_2707_MONOMER, MetaCyc_GJJ0_3622_MONOMER, MetaCyc_GJJ0_3717_MONOMER, MetaCyc_GJJ0_3731_MONOMER, RHE_CH01384, RHE_CH01667, RHE_CH01668, RHE_CH01699, RHE_CH00005, RHE_CH00126, RHE_CH00151, RHE_CH00318, RHE_CH01457, RHE_CH01627, RHE_CH02159, RHE_CH02833, RHE_CH04083, RHE_CH04118, RHE_PE00402, MetaCyc_GJJ0_1481_MONOMER, MetaCyc_GJJ0_1764_MONOMER, MetaCyc_GJJ0_3732_MONOMER, MetaCyc_GJJ0_3733_MONOMER, RHE_CH01696, MetaCyc_GJJ0_1707_MONOMER, RHE_CH03344, MetaCyc_GJJ0_3358_MONOMER, RHE_CH01827, RHE_CH03555, RHE_CH03035, RHE_PD00341, MetaCyc_GJJ0_3049_MONOMER, MetaCyc_GJJ0_5567_MONOMER, RHE_CH00197, MetaCyc_GJJ0_198_MONOMER, RHE_CH00192, RHE_CH01327, MetaCyc_GJJ0_1336_MONOMER, MetaCyc_GJJ0_193_MONOMER, RHE_CH00366, RHE_CH02485, RHE_CH03094, RHE_CH03420, MetaCyc_GJJ0_3108_MONOMER, MetaCyc_GJJ0_3435_MONOMER, RHE_CH00794, MetaCyc_GJJ0_2215_MONOMER, MetaCyc_GJJ0_2446_MONOMER, MetaCyc_GJJ0_803_MONOMER, RHE_CH00297, RHE_CH03909, MetaCyc_GJJ0_299_MONOMER, MetaCyc_GJJ0_247_MONOMER, MetaCyc_GJJ0_343_MONOMER, MetaCyc_GJJ0_3637_MONOMER, MetaCyc_GJJ0_3927_MONOMER, RHE_CH03800, MetaCyc_GJJ0_3818_MONOMER, RHE_CH01754, MetaCyc_GJJ0_1765_MONOMER, RHE_CH01448, MetaCyc_GJJ0_155_MONOMER, MetaCyc_GJJ0_1457_MONOMER, RHE_CH03130, MetaCyc_GJJ0_3144_MONOMER, RHE_CH00351, MetaCyc_GJJ0_353_MONOMER, RHE_CH03305, RHE_CH03308, RHE_CH03310, MetaCyc_GJJ0_3319_MONOMER, MetaCyc_GJJ0_3322_MONOMER, MetaCyc_GJJ0_3324_MONOMER, RHE_CH03139, MetaCyc_GJJ0_3153_MONOMER, RHE_CH01385, MetaCyc_GJJ0_1394_MONOMER, RHE_CH00788, RHE_CH01492, RHE_CH01130, RHE_CH01131, MetaCyc_GJJ0_1139_MONOMER, MetaCyc_GJJ0_1140_MONOMER, RHE_CH03124, RHE_CH03125, MetaCyc_GJJ0_3138_MONOMER, MetaCyc_GJJ0_3139_MONOMER, MetaCyc_GJJ0_3140_MONOMER, RHE_CH02279, RHE_CH02281, RHE_CH02286, MetaCyc_GJJ0_2290_MONOMER, MetaCyc_GJJ0_2292_MONOMER, MetaCyc_GJJ0_2297_MONOMER, RHE_CH01956, RHE_CH00361, RHE_CH01766, RHE_CH01817, MetaCyc_GJJ0_1828_MONOMER, MetaCyc_GJJ0_4246_MONOMER, MetaCyc_GJJ0_552_MONOMER, MetaCyc_GJJ0_622_MONOMER, MetaCyc_GJJ0_624_MONOMER, MetaCyc_GJJ0_2830_MONOMER, MetaCyc_GJJ0_5182_MONOMER, RHE_CH01485, MetaCyc_GJJ0_1494_MONOMER, RHE_CH03532, MetaCyc_GJJ0_3547_MONOMER, RHE_CH03531, RHE_CH03327, MetaCyc_GJJ0_3546_MONOMER, MetaCyc_GJJ0_4085_MONOMER, MetaCyc_GJJ0_1075_MONOMER, MetaCyc_GJJ0_1669_MONOMER, MetaCyc_GJJ0_1683_MONOMER, MetaCyc_GJJ0_1684_MONOMER, MetaCyc_GJJ0_352_MONOMER